reductive TCA cycle II in an organism or community that the file does not name
Subsystem of AOryzifermentans (Anna-cell/mimeco), a genome-scale metabolic model of an organism or community that the file does not name. It holds 19 reactions and 3 genes.

1. (S)-malate:NAD+ oxidoreductase (rxn00248_c0), EC 1.1.1.37
   NAD + L-Malate <-> H+ + NADH + Oxaloacetate  (cytosol)
   KEGG R00342; MetaNetX MNXR101439

2. (S)-malate hydro-lyase (fumarate-forming) (rxn00799_c0), EC 4.2.1.2
   L-Malate <-> H2O + Fumarate  (cytosol)
   Genes: WP_035350750.1
   KEGG R01082; MetaNetX MNXR99705

3. fumarate reductase (rxn08527_c0), EC 1.3.5.1
   Fumarate + Menaquinol 8 -> Succinate + Menaquinone 8  (cytosol)
   Genes: WP_063353254.1

4. Succinate:CoA ligase (ADP-forming) (rxn00285_c0), EC 6.2.1.5
   ATP + CoA + Succinate <-> Phosphate + ADP + Succinyl-CoA  (cytosol)
   KEGG R00405; MetaNetX MNXR104635

5. 2-oxoglutarate synthase (rxn31312_c0), EC 1.2.7.3, 1.2.7.9
   H+ + CO2 + Succinyl-CoA + 2 Reducedferredoxin <-> 2-Oxoglutarate + CoA + 2 Oxidizedferredoxin  (cytosol)

6. pyruvate ferredoxin oxidoreductase (rxn05938_c0), EC 1.2.7.1
   H+ + CO2 + Acetyl-CoA + 2 Reducedferredoxin <-> Pyruvate + CoA + 2 Oxidizedferredoxin  (cytosol)

7. fumarate reductase complex (i.e. FRD, involved in anaerobic respiration, repressed in aerobic respiration) (rxn09272_c0), EC 1.3.5.1
   Succinate + Ubiquinone-8 -> Fumarate + Ubiquinol-8  (cytosol)
   Genes: WP_006116624.1 or WP_063353254.1

8. fumarate reductase (rxn08528_c0), EC 1.3.5.1
   Fumarate + 2-Demethylmenaquinol 8 -> Succinate + 2-Demethylmenaquinone 8  (cytosol)
   Genes: WP_063353254.1

9. Succinic dehydrogenase (rxn09417_c0), EC 1.3.5.1
   Succinate + Ubiquinone-6 -> Fumarate + Ubiquinol-6  (cytosol)
   Genes: WP_006116624.1 or WP_063353254.1

10. succinate dehydrogenase (menaquinol 7:0 proton) (rxn13706_c0), EC 1.3.5.1
   Fumarate [cytosol] + mql7 [extracellular space] <-> Succinate [cytosol] + Menaquinone 7 [extracellular space]
   Genes: WP_063353254.1

11. succinate dehydrogenase (methylmenaquinol 7: 0proton) (rxn13707_c0), EC 1.3.5.1
   Fumarate [cytosol] + methymenaquinol 7 [extracellular space] -> Succinate [cytosol] + methylmenaquinone 7 [extracellular space]
   Genes: WP_063353254.1

12. citrate hydroxymutase (rxn00973_c0), EC 4.2.1.3, 4.2.1.4
   Citrate <-> Isocitrate  (cytosol)
   KEGG R01324; MetaNetX MNXR95384

13. isocitrate hydro-lyase (cis-aconitate-forming) (rxn01388_c0), EC 4.2.1.3, 4.2.1.4
   Isocitrate <-> H2O + cis-Aconitate  (cytosol)
   KEGG R01900; MetaNetX MNXR95387

14. citrate hydro-lyase (cis-aconitate-forming) (rxn00974_c0), EC 4.2.1.3, 4.2.1.4
   Citrate <-> H2O + cis-Aconitate  (cytosol)
   KEGG R01325; MetaNetX MNXR95386

15. isocitrate hydro-lyase (cis-aconitate-forming) (rxn15280_c0), EC 4.2.1.3, 4.2.1.4
   D-threo-Isocitric acid <-> H2O + cis-Aconitate  (cytosol)

16. isocitrate hydro-lyase (cis-aconitate-forming) (rxn15281_c0), EC 4.2.1.3, 4.2.1.4
   D-erythro-Isocitric acid <-> H2O + cis-Aconitate  (cytosol)

17. Itaconate:CoA ligase (ADP-forming) (rxn01731_c0), EC 6.2.1.5
   H+ + ATP + CoA + Itaconate <-> Phosphate + ADP + Itaconyl-CoA  (cytosol)
   KEGG R02404; MetaNetX MNXR100884

18. citrate hydroxymutase (rxn15171_c0), EC 4.2.1.3, 4.2.1.4
   Citrate <-> D-threo-Isocitric acid  (cytosol)

19. citrate hydroxymutase (rxn15172_c0), EC 4.2.1.3, 4.2.1.4
   Citrate <-> D-erythro-Isocitric acid  (cytosol)